# Cardiolipin Biosynthesis CL(18:0/22:5(4Z,7Z,10Z,13Z,16Z)/22:5(7Z,10Z,13Z,16Z,19Z)/16:0) (SMP0078516, PW079532)

Organism: Bos taurus
Category: Metabolic

## Steps
1. NADH + Dihydroxyacetone phosphate + Hydrogen Ion => NAD + Glycerol 3-phosphate; catalysed by Glycerol-3-phosphate dehydrogenase [NAD(+)], cytoplasmic (GPD1)
2. Stearoyl-CoA + Glycerol 3-phosphate => Coenzyme A + LPA(18:0/0:0); catalysed by Dihydroxyacetone phosphate acyltransferase (GNPAT)
3. Osbondoyl-CoA + LPA(18:0/0:0) => Coenzyme A + PA(18:0/22:5(4Z,7Z,10Z,13Z,16Z)); catalysed by 1-acyl-sn-glycerol-3-phosphate acyltransferase delta (AGPAT4)
4. Transport: PA(18:0/22:5(4Z,7Z,10Z,13Z,16Z)) [Mitochondrial Outer Membrane] => PA(18:0/22:5(4Z,7Z,10Z,13Z,16Z)) [Mitochondrial Inner Membrane]
5. Cytidine triphosphate + PA(18:0/22:5(4Z,7Z,10Z,13Z,16Z)) => CDP-DG(18:0/22:5(4Z,7Z,10Z,13Z,16Z)) + Pyrophosphate; catalysed by Phosphatidate cytidylyltransferase 2 (CDS2); EC 2.7.7.41
6. CDP-DG(18:0/22:5(4Z,7Z,10Z,13Z,16Z)) + Glycerol 3-phosphate => Cytidine monophosphate + PGP(18:0/22:5(4Z,7Z,10Z,13Z,16Z)); catalysed by CDP-diacylglycerol--glycerol-3-phosphate 3-phosphatidyltransferase, mitochondrial (PGS1); EC 2.7.8.5
7. Water + PGP(18:0/22:5(4Z,7Z,10Z,13Z,16Z)) => PG(18:0/22:5(4Z,7Z,10Z,13Z,16Z)) + Phosphate; catalysed by Protein tyrosine phosphatase, mitochondrial 1 (PTPMT1)
8. PG(18:0/22:5(4Z,7Z,10Z,13Z,16Z)) + CDP-DG(22:5(7Z,10Z,13Z,16Z,19Z)/16:0) => Cytidine monophosphate + CL(18:0/22:5(4Z,7Z,10Z,13Z,16Z)/22:5(7Z,10Z,13Z,16Z,19Z)/16:0); catalysed by CRLS1 protein (CRLS1)

## Linked pathways
Glycolysis via Dihydroxyacetone phosphate

## Proteins
Glycerol-3-phosphate dehydrogenase [NAD(+)], cytoplasmic (GPD1, Q5EA88); Phosphatidate cytidylyltransferase 2 (CDS2, A0JNC1); Dihydroxyacetone phosphate acyltransferase (GNPAT, A4IF87); CDP-diacylglycerol--glycerol-3-phosphate 3-phosphatidyltransferase, mitochondrial (PGS1, Q2KJ28); CRLS1 protein (CRLS1, A5PJS7); Protein tyrosine phosphatase, mitochondrial 1 (PTPMT1, Q2NKZ7); 1-acyl-sn-glycerol-3-phosphate acyltransferase delta (AGPAT4, Q5E9R2)

## Metabolites
CDP-DG(18:0/22:5(4Z,7Z,10Z,13Z,16Z)); CDP-DG(22:5(7Z,10Z,13Z,16Z,19Z)/16:0); CL(18:0/22:5(4Z,7Z,10Z,13Z,16Z)/22:5(7Z,10Z,13Z,16Z,19Z)/16:0); Coenzyme A; Cytidine monophosphate; Cytidine triphosphate; Dihydroxyacetone phosphate; Glycerol 3-phosphate; Hydrogen Ion; LPA(18:0/0:0); NAD; NADH; Osbondoyl-CoA; PA(18:0/22:5(4Z,7Z,10Z,13Z,16Z)); PG(18:0/22:5(4Z,7Z,10Z,13Z,16Z)); PGP(18:0/22:5(4Z,7Z,10Z,13Z,16Z)); Phosphate; Pyrophosphate; Stearoyl-CoA; Water

## Description
Cardiolipin (CL) is an important component of the inner mitochondrial membrane where it constitutes about 20% of the total lipid composition. It is essential for the optimal function of numerous enzymes that are involved in mitochondrial energy metabolism. (Wikipedia) Cardiolipin biosynthesis occurs mainly in the mitochondria, but there also exists an alternative synthesis route for CDP-diacylglycerol that takes place in the endoplasmic reticulum. This second route may supplement this pathway. All membrane-localized enzymes are coloured dark green in the image. First, dihydroxyacetone phosphate (or glycerone phosphate) from glycolysis is used by the cytosolic enzyme glycerol-3-phosphate dehydrogenase [NAD(+)] to synthesize sn-glycerol 3-phosphate. Second, the mitochondrial outer membrane enzyme glycerol-3-phosphate acyltransferase esterifies an acyl-group to the sn-1 position of sn-glycerol 3-phosphate to form 1-acyl-sn-glycerol 3-phosphate (lysophosphatidic acid or LPA). Third, the enzyme 1-acyl-sn-glycerol-3-phosphate acyltransferase converts LPA into phosphatidic acid (PA or 1,2-diacyl-sn-glycerol 3-phosphate) by esterifying an acyl-group to the sn-2 position of the glycerol backbone. PA is then transferred to the inner mitochondrial membrane to continue cardiolipin synthesis. Fourth, magnesium-dependent phosphatidate cytidylyltransferase catalyzes the conversion of PA into CDP-diacylglycerol. Fifth, CDP-diacylglycerol--glycerol-3-phosphate 3-phosphatidyltransferase synthesizes phosphatidylglycerophosphate (PGP). Sixth, phosphatidylglycerophosphatase and protein-tyrosine phosphatase dephosphorylates PGP to form phosphatidylglycerol (PG). Last, cardiolipin synthase catalyzes the synthesis of cardiolipin by transferring a phosphatidyl group from a second CDP-diacylglycerol to PG. It requires a divalent metal cation cofactor.